Glycine and Serine Metabolism in an organism or community that the file does not name
Subsystem of 139 (SBRG/bigg_models), a genome-scale metabolic model of an organism or community that the file does not name. It holds 14 reactions and 14 genes.

1. D-serine dehydrogenase
   NADP+ + D-Serine <-> H+ + 2-Aminomalonate semialdehyde + NADPH  (cytosol)
   Genes: ECO111_1942

2. L-serine dehydrogenase, EC 1.1.1.276
   NADP+ + L-Serine <-> H+ + 2-Aminomalonate semialdehyde + NADPH  (cytosol)
   Genes: ECO111_1942

3. Glycerate kinase, EC 2.7.1.165, 2.7.1.31
   (R)-Glycerate + ATP -> ADP + H+ + D-Glycerate 2-phosphate  (cytosol)
   Genes: ECO111_3946

4. N-methyltryptophan oxidase, EC 1.5.3.2
   N-Methyltryptophan + O2 + H2O -> L-Tryptophan + Hydrogen peroxide + Formaldehyde  (cytosol)
   Genes: ECO111_1336

5. Phosphoglycerate dehydrogenase, EC 1.1.1.95
   NAD+ + 3-Phospho-D-glycerate -> 3-Phosphohydroxypyruvate + H+ + NADH  (cytosol)
   Genes: ECO111_3650

6. Phosphoserine transaminase, EC 2.6.1.52
   3-Phosphohydroxypyruvate + L-Glutamate -> 2-Oxoglutarate + O-Phospho-L-serine  (cytosol)
   Genes: ECO111_0975

7. Phosphoserine phosphatase (L-serine), EC 3.1.3.3
   H2O + O-Phospho-L-serine -> Phosphate + L-Serine  (cytosol)
   Genes: ECO111_5249

8. Glycine hydroxymethyltransferase, reversible, EC 2.1.2.1
   5,6,7,8-Tetrahydrofolate + L-Serine <-> H2O + Glycine + 5,10-Methylenetetrahydrofolate  (cytosol)
   Genes: ECO111_3277

9. Glycine C-acetyltransferase, EC 2.3.1.29, 2.3.1.37
   Acetyl-CoA + Glycine <-> L-2-Amino-3-oxobutanoate + CoA  (cytosol)
   Genes: ECO111_4442

10. L-serine deaminase, EC 4.3.1.15, 4.3.1.17, 4.3.1.19
   L-Serine -> Ammonium + Pyruvate  (cytosol)
   Genes: ECO111_3522 or ECO111_2320 or ECO111_2320 or ECO111_4535

11. Phospho-L-serine phosphatase (periplasmic), EC 3.1.3.3
   O-Phospho-L-serine + H2O -> L-Serine + Phosphate  (periplasm)
   Genes: ECO111_4930

12. Sarcosine oxidase, EC 1.5.3.1
   O2 + H2O + Sarcosine -> Formaldehyde + Glycine + Hydrogen peroxide  (cytosol)
   Genes: ECO111_1336

13. D-serine deaminase, EC 4.3.1.18
   D-Serine -> Ammonium + Pyruvate  (cytosol)
   Genes: dsdA

14. L-threonine dehydrogenase, EC 1.1.1.103
   L-Threonine + NAD+ -> H+ + L-2-Amino-3-oxobutanoate + NADH  (cytosol)
   Genes: ECO111_4441